Path2Models BMID000000141342: Aminoacyl-tRNA biosynthesis
Organism: Caulobacter crescentus (strain ATCC 19089 / CB15)
24 reactions and 48 genes.
The model assigns no subsystems; reactions are grouped by the KEGG pathway of their KEGG reaction, so a group may be only a fragment of its pathway. Arrows are two-way because the pipeline did not curate directions.

1. 10-Formyltetrahydrofolate:L-methionyl-tRNA N-formyltransferase (MNXR55425_i), EC 2.1.2.9
   (6S)-5,6,7,8-tetrahydrofolate + N-formylmethionyl-tRNA(fMet) ⇌ 10-formyltetrahydrofolate(2-) + Met-tRNA(Met)  (intracellular)
   Genes: CC_0279

2. L-Methionine:tRNAMet ligase (AMP-forming) (MNXR48613_i), EC 6.1.1.10
   H(+) + diphosphate(3-) + AMP + Met-tRNA(Met) ⇌ ATP + L-methionine zwitterion + tRNA(Met)  (intracellular)
   Genes: CC_1480 or MetaCyc_CC1480_MONOMER

3. L-Cysteine:tRNA(Cys) ligase (AMP-forming) (MNXR55176_i), EC 6.1.1.16
   H(+) + ATP + L-cysteine zwitterion + tRNA(Cys) ⇌ diphosphate(3-) + AMP + L-cysteinyl-tRNA(Cys)  (intracellular)
   Genes: CC_0460 or MetaCyc_CC0460_MONOMER

4. L-glutamate:tRNA(Glu) ligase (AMP-forming) (MNXR48752_i), EC 6.1.1.17, 6.1.1.24
   ATP + L-glutamate + tRNA(Glu) ⇌ diphosphate(3-) + AMP + L-glutamyl-tRNA(Glu)  (intracellular)
   Genes: CC_1905 or MetaCyc_CC1905_MONOMER

5. Glu-tRNA(Gln):L-glutamine amido-ligase(ADP-forming) (MNXR59559_i), EC 6.3.5.7
   H2O + ATP + L-glutamine zwitterion + L-glutamyl-tRNA(Glu) ⇌ 2 H(+) + ADP + L-glutamate + Gln-tRNA(Gln) + phosphate  (intracellular)
   Genes: CC_2436 or CC_2437 or CC_2438 or CC_2613

6. L-Glutamine:tRNA(Gln) ligase (AMP-forming) (MNXR35885_i), EC 6.1.1.18
   H(+) + diphosphate(3-) + AMP + Gln-tRNA(Gln) ⇌ ATP + L-glutamine zwitterion + tRNA(Gln)  (intracellular)
   Genes: MetaCyc_CC2205_MONOMER

7. Asp-tRNA(Asn):L-glutamine amido-ligase (ADP-forming) (MNXR36000_i), EC 6.3.5.6
   H2O + ATP + L-glutamine zwitterion + L-aspartyl-tRNA(Asn) ⇌ 2 H(+) + ADP + L-glutamate + Asn-tRNA(Asn) + phosphate  (intracellular)
   Genes: CC_2436 or CC_2437 or CC_2438 or CC_2613

8. L-Asparagine:tRNA(Asn) ligase (AMP-forming) (MNXR48605_i), EC 6.1.1.22
   H(+) + diphosphate(3-) + AMP + Asn-tRNA(Asn) ⇌ L-asparagine zwitterion + ATP + tRNA(Asn)  (intracellular)
   Genes: MetaCyc_CC0720_MONOMER

9. L-Isoleucine:tRNA(Ile) ligase (AMP-forming) (MNXR48610_i), EC 6.1.1.5
   H(+) + diphosphate(3-) + AMP + L-isoleucyl-tRNA(Ile) ⇌ L-isoleucine zwitterion + ATP + tRNA(Ile)  (intracellular)
   Genes: CC_0701 or MetaCyc_CC0701_MONOMER

10. L-Histidine:tRNA(His) ligase (AMP-forming) (MNXR48609_i), EC 6.1.1.21
   H(+) + diphosphate(3-) + AMP + L-histidyl-tRNA(His) ⇌ L-histidine zwitterion + ATP + tRNA(His)  (intracellular)
   Genes: CC_3513 or MetaCyc_CC3513_MONOMER

11. L-Phenylalanine:tRNA(Ala) ligase (AMP-forming) (MNXR48614_i), EC 6.1.1.20
   H(+) + diphosphate(3-) + AMP + L-phenylalanyl-tRNA(Phe) ⇌ ATP + tRNA(Phe) + L-phenylalanine  (intracellular)
   Genes: CC_1043 or CC_1044 or MetaCyc_CC1043_MONOMER or MetaCyc_CC1044_MONOMER

12. L-Arginine:tRNA(Arg) ligase (AMP-forming) (MNXR48603_i), EC 6.1.1.19
   2 H(+) + diphosphate(3-) + AMP + Arg-tRNA(Arg) ⇌ ATP + L-argininium(1+) + tRNA(Arg)  (intracellular)
   Genes: CC_3359 or MetaCyc_CC3359_MONOMER

13. glycine:tRNA(Gly) ligase (AMP-forming) (MNXR48608_i), EC 6.1.1.14
   H(+) + diphosphate(3-) + AMP + glycyl-tRNA(Gly) ⇌ glycine + ATP + tRNA(Gly)  (intracellular)
   Genes: CC_1341 or CC_1342 or MetaCyc_CC1341_MONOMER or MetaCyc_CC1342_MONOMER

14. L-Aspartate:tRNA(Asp) ligase (AMP-forming) (MNXR55086_i), EC 6.1.1.12, 6.1.1.23
   ATP + L-aspartate(1-) + tRNA(Asp) ⇌ diphosphate(3-) + AMP + L-aspartyl-tRNA(Asn)  (intracellular)
   Genes: CC_1892 or MetaCyc_CC1892_MONOMER

15. L-Serine:tRNA(Ser) ligase (AMP-forming) (MNXR48615_i), EC 6.1.1.11
   H(+) + diphosphate(3-) + AMP + L-seryl-tRNA(Ser) ⇌ ATP + L-serine + tRNA(Ser)  (intracellular)
   Genes: CC_1999 or MetaCyc_CC1999_MONOMER

16. L-serine:tRNASec ligase (AMP-forming) (MNXR60695_i), EC 6.1.1.11
   H(+) + ATP + L-serine + tRNA(Sec) ⇌ diphosphate(3-) + AMP + L-seryl-tRNA(Sec)  (intracellular)
   Genes: CC_1999

17. L-Valine:tRNAVal ligase (AMP-forming) (MNXR50045_i), EC 6.1.1.9
   H(+) + diphosphate(3-) + AMP + L-valyl-tRNA(Val) ⇌ L-valine zwitterion + ATP + tRNA(Val)  (intracellular)
   Genes: CC_1320 or MetaCyc_CC1320_MONOMER

18. L-Alanine:tRNA(Ala) ligase (AMP-forming) (MNXR39686_i), EC 6.1.1.7
   H(+) + diphosphate(3-) + AMP + Ala-tRNA(Ala) ⇌ ATP + L-alanine zwitterion + tRNA(Ala)  (intracellular)
   Genes: CC_2529 or MetaCyc_CC2529_MONOMER

19. L-Lysine:tRNALys ligase (AMP-forming) (MNXR55679_i), EC 6.1.1.6
   H(+) + ATP + L-lysinium(1+) + MNXM95609 ⇌ diphosphate(3-) + AMP + L-lysyl-tRNA(Lys)  (intracellular)
   Genes: CC_0084 or CC_0720 or MetaCyc_CC0084_MONOMER

20. L-Leucine:tRNA(Leu) ligase (AMP-forming) (MNXR48611_i), EC 6.1.1.4
   H(+) + diphosphate(3-) + AMP + Leu-tRNA(Leu) ⇌ L-leucine zwitterion + ATP + tRNA(Leu)  (intracellular)
   Genes: CC_3749 or MetaCyc_CC3749_MONOMER

21. L-Threonine:tRNA(Thr) ligase (AMP-forming) (MNXR48616_i), EC 6.1.1.3
   H(+) + diphosphate(3-) + AMP + L-threonyl-tRNA(Thr) ⇌ L-threonine zwitterion + ATP + tRNA(Thr)  (intracellular)
   Genes: CC_0464 or MetaCyc_CC0464_MONOMER

22. L-Tryptophan -tRNA(Trp) ligase (AMP-forming) (MNXR48617_i), EC 6.1.1.2
   H(+) + diphosphate(3-) + AMP + L-tryptophyl-tRNA(Trp) ⇌ ATP + tRNA(Trp) + L-tryptophan zwitterion  (intracellular)
   Genes: CC_0064 or MetaCyc_CC0064_MONOMER

23. L-Tyrosine:tRNA(Tyr) ligase (AMP-forming) (MNXR39679_i), EC 6.1.1.1
   H(+) + diphosphate(3-) + AMP + L-tyrosyl-tRNA(Tyr) ⇌ ATP + L-tyrosine zwitterion + tRNA(Tyr)  (intracellular)
   Genes: CC_1870 or MetaCyc_CC1870_MONOMER

24. L-proline:tRNA(Pro) ligase (AMP-forming) (MNXR39691_i), EC 6.1.1.15
   H(+) + diphosphate(3-) + AMP + L-prolyl-tRNA(Pro) ⇌ L-proline + ATP + tRNA(Pro)  (intracellular)
   Genes: CC_1931 or MetaCyc_CC1931_MONOMER